Exchange and demand reactions in an organism or community that the file does not name
Subsystem of iPfu, Genome-scale metabolic model of Pyrococcus furiosus Strain DSM 3638 (zhanglab/GEM-iPfu), a genome-scale metabolic model of an organism or community that the file does not name. It holds 77 reactions.

Boundary reactions, extracellular space, leaves the system: 1,4-Butanediol (14BD); CO2; Ammonia; L-Glutamic acid (Glu-L); Acetate; L-Glycine (Gly-L); Zinc; L-Alanine (Ala-L); Succinate; L-Lysine (lys-L); L-Aspartic acid (Asp-L); Sulfate; L-Arginine (Arg-L); L-Glutamine (Gln-L); L-Serine (Ser-L); Copper; L-Methionine (Met-L); Calcium; L-Tryptophan (Trp-L); L-Phenylalanine (Phe-L); L-Tyrosine (Tyr-L); Urea; Biotin; L-Leucine (Leu-L); L-Histidine (His-L); L-Proline (Pro-L); L-Asparagine (Asn-L); Nicotinamide; Cobalt ion; L-Valine (Val-L); L-Threonine (Thr-L); Acetone; potassium; Riboflavin; Hydrogen; Hydrogen sulfide; Magnesium; Pyridoxine; Thiamine; L-Isoleucine (Ile-L); Acetoin; Ethanol; Folate; 4-Aminobenzoate (4ABZ); Chloride; Pantothenate; Indole-3-acetate; 4-Hydroxybutanoate (4HB); 3-Hydroxypropanoate (3HP); Ammonium; 2-Propanol; 2-Methylpropanoate; Vitamin B12; 2,3-Butanediol; Propanol; Molybdate; Phenylacetic acid; Isoamyl alcohol; Boric acid; Ferrous ion (2+); Ferric ion, (Fe3+); (R)-Lipoate; Nickel(2+); Manganese (2+).
Boundary reactions, extracellular space, both ways: H2O; Phosphate; Proton (H+); L-Cysteine (Cys-L); Maltose; Bicarbonate; Sodium; Tungstenate; Salt solution; Trace minerals solution; Vitamin solution; Yeast extract.
Boundary reactions, cytosol, leaves the system: Thioglycolate.